iCN718 strain model 470.1294: Porphyrin and chlorophyll metabolism
Organism: Acinetobacter baumannii strain 470.1294
20 reactions and 13 genes.

reaction | equation | compartment | EC | gene rule | PMID
Glutamyl-tRNA reductase | L-Glutamyl-tRNA(Glu) + H+ + Nicotinamide adenine dinucleotide phosphate - reduced → L-Glutamate 1-semialdehyde + Nicotinamide adenine dinucleotide phosphate + TRNA (Glu) | cytosol | 1.2.1.70 | ABAYE2976 | -
Glutamate-1-semialdehyde aminotransferase | L-Glutamate 1-semialdehyde → 5-Amino-4-oxopentanoate | cytosol | 5.4.3.8 | ABAYE1011 | -
Porphobilinogen synthase | 2 5-Amino-4-oxopentanoate → 2 H2O + H+ + Porphobilinogen | cytosol | 4.2.1.24 | ABAYE2909 | -
Hydroxymethylbilane synthase | H2O + 4 Porphobilinogen → Hydroxymethylbilane + 4 Ammonium | cytosol | 2.5.1.61, 4.3.1.8 | ABAYE3508 | -
Uroporphyrinogen-III synthase | Hydroxymethylbilane → H2O + Uroporphyrinogen III | cytosol | 4.2.1.75 | ABAYE3507 | -
Uroporphyrinogen methyltransferase | 2 S-Adenosyl-L-methionine + Uroporphyrinogen III ⇌ 2 S-Adenosyl-L-homocysteine + Dihydrosirohydrochlorin + H+ | cytosol | 2.1.1.107 | ABAYE0758 | -
PC2DHG | Dihydrosirohydrochlorin + H+ + Nicotinamide adenine dinucleotide phosphate → Nicotinamide adenine dinucleotide phosphate - reduced + Sirohydrochlorin | cytosol | - | ABAYE0758 | -
Sirohydrochlorin ferrochelatase | Fe2+ + Sirohydrochlorin → 3 H+ + Siroheme C42H36FeN4O16 | cytosol | 4.99.1.4 | ABAYE0758 | -
Uroporphyrinogen decarboxylase (uroporphyrinogen III) | 4 H+ + Uroporphyrinogen III → 4 CO2 + Coproporphyrinogen III | cytosol | 4.1.1.37 | ABAYE1106 | -
Oxygen Independent coproporphyrinogen-III oxidase | 2 S-Adenosyl-L-methionine + Coproporphyrinogen III → 2 CO2 + 2 5'-Deoxyadenosine + 2 L-Methionine + Protoporphyrinogen IX | cytosol | 1.3.98.3, 1.3.99.22 | ABAYE3379 | -
Ferrochelatase | Fe2+ + Protoporphyrin → 2 H+ + Protoheme C34H30FeN4O4 | cytosol | 4.99.1.1 | ABAYE3393 | -
Heme O synthase | Farnesyl diphosphate + H2O + Protoheme C34H30FeN4O4 ⇌ Heme O C49H56FeN4O5 + Diphosphate | cytosol | 2.5.1.- | ABAYE1385 | -
Cob(I)alamin adenosyltransferase | ATP C10H12N5O13P3 + Cob(I)alamin + H+ → Adenosylcobalamin + Inorganic triphosphate | cytosol | 2.5.1.17 | ABAYE0605 | -
Cobinamide adenyltransferase | ATP C10H12N5O13P3 + Cobinamide + H+ ⇌ Adenosyl cobinamide + Inorganic triphosphate | cytosol | 2.5.1.17 | ABAYE0605 | -
Adenosyl cobinamide kinase | Adenosyl cobinamide + ATP C10H12N5O13P3 → Adenosyl cobinamide phosphate + ADP C10H12N5O10P2 + H+ | cytosol | 2.7.1.156 | ABAYE1994 | -
Adenosyl cobinamide phosphate guanyltransferase | Adenosyl cobinamide phosphate + GTP C10H12N5O14P3 + H+ → Adenosine-GDP-cobinamide + Diphosphate | cytosol | 2.7.7.62 | ABAYE1994 | -
Adenosylcobalamin 5'-phosphate synthase | Adenosine-GDP-cobinamide + N1-(alpha-D-ribosyl)-5,6-dimethylbenzimidazole → Adenosylcobalamin + GMP C10H12N5O8P + H+ | cytosol | 2.7.8.26 | ABAYE1990 | -
GDOCBIK | Adenosyl cobinamide + GTP C10H12N5O14P3 → Adenosyl cobinamide phosphate + GDP C10H12N5O11P2 + H+ | cytosol | - | ABAYE1994 | -
Cob(I)yrinic acid a,c-diamide adenosyltransferase | ATP C10H12N5O13P3 + Cob(I)yrinate a,c diamide + H+ ⇌ Adenosyl cobyrinate diamide + Inorganic triphosphate | cytosol | 2.5.1.17 | ABAYE0605 | -
Uroporphyrinogen decarboxylase (uroporphyrinogen I) | 4 H+ + Uroporphyrinogen I ⇌ 4 CO2 + Coproporphyrinogen I | cytosol | 4.1.1.37 | ABAYE1106 | -

Genes: ABAYE2976, ABAYE1011, ABAYE2909, ABAYE3508, ABAYE3507, ABAYE0758, ABAYE1106, ABAYE3379, ABAYE3393, ABAYE0605, ABAYE1994, ABAYE1990, ABAYE1385